Pathway: Protein export - Pseudomonas aeruginosa RP73
KEGG pathway prp03060
Organism: Pseudomonas aeruginosa RP73 (Prokaryotes > Bacteria > other Gammaproteobacteria > Pseudomonas)
Genes are placed on KEGG's reference pathway by orthology. The organism may not use every step.
Class: Genetic Information Processing > Folding, sorting and degradation

[Genes]
secY (M062_22345): preprotein translocase subunit SecY [K03076]
M062_22510: preprotein translocase subunit SecE [K03073]
M062_25030: preprotein translocase subunit SecG [K03075]
secD (M062_20190): preprotein translocase subunit SecD [K03072]
secF (M062_20185): preprotein translocase subunit SecF [K03074]
M062_20195: preprotein translocase subunit YajC [K03210]
M062_29305: insertase [K03217]
secA (M062_23200): preprotein translocase subunit SecA [K03070; EC 7.4.2.8]
M062_26985: preprotein translocase subunit SecB [K03071]
M062_19805: signal recognition particle protein Srp54 [K03106; EC 3.6.5.4]
M062_01870: cell division protein FtsY [K03110]
tatA (M062_26700): preprotein translocase subunit TatA [K03116]
tatB (M062_26705): preprotein translocase subunit TatB [K03117]
M062_26710: twin-arginine protein translocation system subunit TatC [K03118]
M062_03730: signal peptidase [K03100; EC 3.4.21.89]
M062_07085: signal peptidase [K03100; EC 3.4.21.89]
M062_24005: peptidase A8 [K03101; EC 3.4.23.36]
